Nucleotide excision repair - Xanthomonas euvesicatoria pv. vesicatoria
KEGG pathway xcv03420
Organism: Xanthomonas euvesicatoria pv. vesicatoria (Prokaryotes > Bacteria > other Gammaproteobacteria > Xanthomonas)
The steps and any description are KEGG's general ones. This genome's genes are matched to them by orthology.
Class: Genetic Information Processing > Replication and repair

[Genes]
* mfd (XCV3018): transcription-repair coupling factor [K03723; EC 5.6.2.4]
* XCV1213: putative excinuclease ABC subunit A [K03701]
* XCV1283: excinuclease ABC subunit A [K03701]
* uvrB (XCV2812): excinuclease ABC subunit B [K03702]
* uvrC (XCV2259): excinuclease ABC subunit C [K03703]
* uvrD (XCV4248): DNA helicase II [K03657; EC 5.6.2.4]
* XCV0225: hypothetical protein [K03657; EC 5.6.2.4]
* polA (XCV4200): DNA-directed DNA polymerase [K02335; EC 2.7.7.7]
* ligA (XCV1668): DNA ligase [K01972; EC 6.5.1.2]
